# Phospholipid Biosynthesis CL(14:0/16:0/14:0/16:1(9Z)) (SMP0604829)

Organism: Escherichia coli DH1
Category: Metabolite Pathway / Metabolic

## Summary
Phospholipids are membrane components in E. coli. The major phospholipids of E. coli are phosphatidylethanolamine, phosphatidylglycerol, and cardiolipin. All phospholipids contain sn-glycerol-3-phosphate esterified with fatty acids at the sn-1 and sn-2 positions. The reaction starts from a glycerone phosphate (dihydroxyacetone phosphate) produced in glycolysis. The glycerone phosphate is transformed into an sn-glycerol 3-phosphate (glycerol 3 phosphate) by NADPH-driven glycerol-3-phosphate dehydrogenase. sn-Glycerol 3-phosphate is transformed to a 1-acyl-sn-glycerol 3-phosphate (lysophosphatidic acid). This can be achieved by an sn-glycerol-3-phosphate acyltransferase that interacts either with a long-chain acyl-CoA or with an acyl-[acp]. The 1-acyl-sn-glycerol 3-phosphate is transformed into a 1,2-diacyl-sn-glycerol 3-phosphate (phosphatidic acid) through a 1-acylglycerol-3-phosphate O-acyltransferase. This compound is then converted into a CPD-diacylglycerol through a CTP phosphatidate cytididyltransferase. CPD-diacylglycerol can be transformed either into an L-1-phosphatidylserine or an L-1-phosphatidylglycerol-phosphate through a phosphatidylserine synthase or a phosphatidylglycerophosphate synthase, respectively. The L-1-phosphatidylserine transforms into L-1-phosphatidylethanolamine through a phosphatidylserine decarboxylase. On the other hand, L-1-phosphatidylglycerol-phosphate gets transformed into an L-1-phosphatidyl-glycerol through a phosphatidylglycerophosphatase. These 2 products combine to produce a cardiolipin and an ethanolamine. The L-1 phosphatidyl-glycerol can also interact with cardiolipin synthase resulting in a glycerol and a cardiolipin.

## Reactions among these elements
1. acyl-[acp]  + Glycerol 3-phosphate => a holo-[acyl-carrier protein] + LysoPA(14:0/0:0); catalyst: glycerol-3-phosphate acyltransferase
2. CDP-DG(14:0/16:1(9Z)) + Glycerol 3-phosphate => PGP(14:0/16:1(9Z)) + Hydrogen Ion + Cytidine monophosphate; catalyst: CDP-diacylglycerol--glycerol-3-phosphate 3-phosphatidyltransferase
3. PG(14:0/16:1(9Z)) + PE(14:0/16:0) => Ethanolamine + CL(14:0/16:0/14:0/16:1(9Z)); catalyst: cardiolipin synthase c
4. PG(14:0/16:1(9Z)) + PG(14:0/16:0) => Glycerol + CL(14:0/16:0/14:0/16:1(9Z)); catalyst: cardiolipin synthase
5. PA(14:0/16:0) + Hydrogen Ion + Cytidine triphosphate => Pyrophosphate + CDP-DG(14:0/16:0); catalyst: Phosphatidate cytidylyltransferase
6. Tetradecanoyl-CoA  + Glycerol 3-phosphate => Coenzyme A + LysoPA(14:0/0:0); catalyst: Glycerol-3-phosphate acyltransferase, glycerol-3-phosphate acyltransferase

## Proteins
Glycerol-3-phosphate dehydrogenase [NAD(P)+]; Glycerol-3-phosphate acyltransferase; 1-acyl-sn-glycerol-3-phosphate acyltransferase; Phosphatidate cytidylyltransferase; CDP-diacylglycerol--serine O-phosphatidyltransferase; Phosphatidylserine decarboxylase proenzyme; CDP-diacylglycerol--glycerol-3-phosphate 3-phosphatidyltransferase; Phosphatidylglycerophosphatase B; Phosphatidylglycerophosphatase A; Cardiolipin synthase C; Cardiolipin synthase; Pyruvate dehydrogenase

## Genes in the diagram
ybhO, plsB, plsC

## Metabolites
acyl-[acp] ; a holo-[acyl-carrier protein]; CDP-DG(14:0/16:0); CDP-DG(14:0/16:1(9Z)); CL(14:0/16:0/14:0/16:1(9Z)); Cytidine monophosphate; Cytidine triphosphate; Dihydroxyacetone phosphate; Ethanolamine; Glycerol; Glycerol 3-phosphate; L-Serine; LysoPA(14:0/0:0); NADP; NADPH; PA(14:0/16:0); PE(14:0/16:0); PG(14:0/16:0); PG(14:0/16:1(9Z)); PGP(14:0/16:1(9Z)); PS(14:0/16:0); Tetradecanoyl-CoA 

## References
PMID 8041620, PMID 9278503, PMID 16738553, PMID 10074094, PMID 6251087, PMID 6997313, PMID 1557036, PMID 2995358, PMID 2002065, PMID 9205837, PMID 3042771, PMID 7610040, PMID 3003065, PMID 8195097, PMID 9097040, PMID 2846511, PMID 8940025